Cardiolipin Biosynthesis CL(16:0/18:1(9Z)/22:5(7Z,10Z,13Z,16Z,19Z)/20:3(11Z,14Z,17Z)) (SMP0206323)

Organism: Homo sapiens
Category: Metabolite Pathway / Metabolic

Summary
Cardiolipin (CL) is an important component of the inner mitochondrial membrane where it constitutes about 20% of the total lipid composition. It is essential for the optimal function of numerous enzymes that are involved in mitochondrial energy metabolism (Wikipedia). Cardiolipin biosynthesis occurs mainly in the mitochondria, but there also exists an alternative synthesis route for CDP-diacylglycerol that takes place in the endoplasmic reticulum. This second route may supplement this pathway. All membrane-localized enzymes are coloured dark green in the image. First, dihydroxyacetone phosphate (or glycerone phosphate) from glycolysis is used by the cytosolic enzyme glycerol-3-phosphate dehydrogenase [NAD(+)] to synthesize sn-glycerol 3-phosphate. Second, the mitochondrial outer membrane enzyme glycerol-3-phosphate acyltransferase esterifies an acyl-group to the sn-1 position of sn-glycerol 3-phosphate to form 1-acyl-sn-glycerol 3-phosphate (lysophosphatidic acid or LPA). Third, the enzyme 1-acyl-sn-glycerol-3-phosphate acyltransferase converts LPA into phosphatidic acid (PA or 1,2-diacyl-sn-glycerol 3-phosphate) by esterifying an acyl-group to the sn-2 position of the glycerol backbone. PA is then transferred to the inner mitochondrial membrane to continue cardiolipin synthesis. Fourth, magnesium-dependent phosphatidate cytidylyltransferase catalyzes the conversion of PA into CDP-diacylglycerol. Fifth, CDP-diacylglycerol--glycerol-3-phosphate 3-phosphatidyltransferase synthesizes phosphatidylglycerophosphate (PGP). Sixth, phosphatidylglycerophosphatase and protein-tyrosine phosphatase dephosphorylates PGP to form phosphatidylglycerol (PG). Last, cardiolipin synthase catalyzes the synthesis of cardiolipin by transferring a phosphatidyl group from a second CDP-diacylglycerol to PG. It requires a divalent metal cation cofactor.

Reactions among these elements
1. Dihydroxyacetone phosphate + NADH => Glycerol 3-phosphate + NAD; catalyst: Glycerol-3-phosphate dehydrogenase [NAD(+)], cytoplasmic (GPD1)
2. LysoPA(16:0/0:0) + Oleoyl-CoA => PA(16:0/18:1(9Z)) + Coenzyme A; catalyst: 1-Acyl-sn-glycerol-3-phosphate acyltransferase epsilon (AGPAT5)
3. Cytidine triphosphate + PA(16:0/18:1(9Z)) => Pyrophosphate + CDP-DG(16:0/18:1(9Z)); catalyst: Phosphatidate cytidylyltransferase 2 (CDS2)
4. CDP-DG(16:0/18:1(9Z)) + Glycerol 3-phosphate => PGP(16:0/18:1(9Z)) + Cytidine monophosphate; catalyst: CDP-diacylglycerol--glycerol-3-phosphate 3-phosphatidyltransferase, mitochondrial (PGS1)

Proteins
Glycerol-3-phosphate dehydrogenase [NAD(+)], cytoplasmic (GPD1, P21695); 1-Acyl-sn-glycerol-3-phosphate acyltransferase epsilon (AGPAT5, Q9NUQ2); Phosphatidate cytidylyltransferase 2 (CDS2, O95674); CDP-diacylglycerol--glycerol-3-phosphate 3-phosphatidyltransferase, mitochondrial (PGS1, Q32NB8); Phosphatidylglycerophosphatase and protein-tyrosine phosphatase 1 (PTPMT1, Q8WUK0); Cardiolipin synthase (CRLS1, Q9UJA2); Glycerol-3-phosphate acyltransferase

Genes in the diagram
GPAM

Metabolites
CDP-DG(16:0/18:1(9Z)); Coenzyme A; Cytidine monophosphate; Cytidine triphosphate; Dihydroxyacetone phosphate; Glycerol 3-phosphate; Hydrogen Ion; LysoPA(16:0/0:0); NAD; NADH; Oleoyl-CoA; PA(16:0/18:1(9Z)); PG(16:0/16:0); PGP(16:0/18:1(9Z)); Phosphate; Pyrophosphate; Water

References
PMID 16678169, PMID 21173190, PMID 22409430, PMID 16460752, PMID 24549054, PMID 7772607, PMID 14702039, PMID 17974005